Efferocytosis - Allobosea sp. RAC05
KEGG pathway bos04148
Organism: Allobosea sp. RAC05 (Prokaryotes > Bacteria > Alphaproteobacteria > Allobosea)
Genes are placed on KEGG's reference pathway by orthology. The organism may not use every step.
Class: Cellular Processes > Transport and catabolism

Genes
rocF (BSY19_2008): arginase [K01476; EC 3.5.3.1]
BSY19_4375: hypothetical protein [K01581; EC 4.1.1.17]
petA (BSY19_3811): ubiquinol-cytochrome c reductase, iron-sulfur subunit [K00411; EC 7.1.1.8]
